AGORA2 Staphylococcus aureus subsp aureus GR1: Glyoxylate and dicarboxylate metabolism
Organism: Staphylococcus aureus subsp aureus GR1
7 reactions and 9 genes.

1. Formate Dehydrogenase (FDH), EC 1.2.1.2
   Formate + Nicotinamide adenine dinucleotide -> Carbon dioxide + Nicotinamide adenine dinucleotide - reduced  (cytosol)
   Genes: OOK_RS0113790 or OOK_RS0109905 or OOK_RS0113635

2. Glycoaldehyde:CO2 ligase (GCALDL), EC 4.1.1.40
   Carbon dioxide + glycolaldehyde -> proton + 3-hydroxypyruvate  (cytosol)

3. glu-L[c]:ferredoxin oxidoreductase (transaminating) (GLFRDO), EC 1.4.7.1
   Oxidized ferredoxin + 2 L-glutamate <-> 2-Oxoglutarate + Reduced ferredoxin + L-glutamine  (cytosol)
   Genes: 1144272.3.2047_5.peg

4. Glyoxylate Oxidase (GLXO1)
   glyoxylate + Water + Nicotinamide adenine dinucleotide -> 2 proton + Nicotinamide adenine dinucleotide - reduced + oxalate(2-)  (cytosol)
   Genes: OOK_RS0109025 or OOK_RS0109385

5. Glycolate dehydrogenase (NAD) (GLYCLTDx), EC 1.1.1.26
   glyoxylate + proton + Nicotinamide adenine dinucleotide - reduced -> glycolate + Nicotinamide adenine dinucleotide  (cytosol)
   Genes: (OOK_RS0113765 or OOK_RS0105900) and (OOK_RS0105900 or OOK_RS0113765)

6. Glycolate Dehydrogenase (NADP) (GLYCLTDy), EC 1.1.1.79
   glyoxylate + proton + Nicotinamide adenine dinucleotide phosphate - reduced -> glycolate + Nicotinamide adenine dinucleotide phosphate  (cytosol)
   Genes: (OOK_RS0105900 or OOK_RS0113765) and (OOK_RS0113765 or OOK_RS0105900)

7. Phosphoglycolate Phosphatase (PGLYCP), EC 3.1.3.18
   2-phosphonatoglycolate(3-) + Water -> glycolate + hydrogenphosphate  (cytosol)
   Genes: OOK_RS0110675